ModelinRefCondition_cmp (SystemsBioinformatics/cbmpy): Transport, Inner Membrane
Organism: an organism or community that the file does not name
23 reactions.
The model file names no subsystems; reactions are grouped by the subsystem or pathway that their identifiers have in BiGG, VMH, KEGG or MetaCyc, so a group may be only a fragment of its pathway.

1. Na+/glutamate symport (periplasm) (GLUt4pp)
   L-Glutamate [periplasm] + Sodium [periplasm] → L-Glutamate [cytosol] + Sodium [cytosol]

2. hydrogen transport (H2tpp)
   H2 [periplasm] ⇌ H2 [cytosol]

3. manganese (Mn+2) transport in via proton symport (periplasm) (MNt2pp)
   H+ [periplasm] + Mn2+ [periplasm] → H+ [cytosol] + Mn2+ [cytosol]

4. Bicarbonate transport via ABC system (periplasm) (BCT1_syn)
   ATP [cytosol] + H2O [cytosol] + Bicarbonate [periplasm] → ADP [cytosol] + H+ [cytosol] + Bicarbonate [cytosol] + Phosphate [cytosol]

5. Bicarbonate transport (Na/HCO3 cotransport periplasme) (H2CO3_NAt_syn)
   Sodium [periplasm] + Bicarbonate [periplasm] → Bicarbonate [cytosol] + Sodium [cytosol]

6. L-histidine transport via ABC system (periplasm) (HISabcpp), EC 3.6.3.21
   ATP [cytosol] + H2O [cytosol] + L-Histidine [periplasm] → ADP [cytosol] + H+ [cytosol] + Phosphate [cytosol] + L-Histidine [cytosol]

7. putrescine transport in via proton symport (PTRCt2pp)
   H+ [periplasm] + Putrescine [periplasm] → H+ [cytosol] + Putrescine [cytosol]

8. L-proline transport via ABC system (periplasm) (PROabcpp)
   ATP [cytosol] + H2O [cytosol] + L-Proline [periplasm] → ADP [cytosol] + H+ [cytosol] + Phosphate [cytosol] + L-Proline [cytosol]

9. acetate reversible transport via proton symport (periplasm) (ACt2rpp)
   H+ [periplasm] + Acetate [periplasm] ⇌ H+ [cytosol] + Acetate [cytosol]

10. L-alanine transport via ABC system (periplasm) (ALAabcpp)
   ATP [cytosol] + H2O [cytosol] + L-Alanine [periplasm] → ADP [cytosol] + H+ [cytosol] + Phosphate [cytosol] + L-Alanine [cytosol]

11. D-glucose transport in via proton symport (periplasm) (GLCt2pp)
   H+ [periplasm] + D-Glucose [periplasm] ⇌ D-Glucose [cytosol] + H+ [cytosol]

12. putrescine transport via ABC system (periplasm) (PTRCabcpp), EC 3.6.3.31
   ATP [cytosol] + H2O [cytosol] + Putrescine [periplasm] → ADP [cytosol] + H+ [cytosol] + Phosphate [cytosol] + Putrescine [cytosol]

13. L-leucine transport via ABC system (periplasm) (LEUabcpp)
   ATP [cytosol] + H2O [cytosol] + L-Leucine [periplasm] → ADP [cytosol] + H+ [cytosol] + Phosphate [cytosol] + L-Leucine [cytosol]

14. CO2 transport via diffusion ( cytosol to periplasm ) (CO2tpp)
   CO2 [cytosol] → CO2 [periplasm]

15. L-arginine transport via ABC system (periplasm) (ARGabcpp), EC 3.6.3.21
   ATP [cytosol] + H2O [cytosol] + L-Arginine [periplasm] → ADP [cytosol] + H+ [cytosol] + Phosphate [cytosol] + L-Arginine [cytosol]

16. co transport via diffusion (periplasm to cytosol) (Cotpp)
   Carbon monoxide [periplasm] ⇌ Carbon monoxide [cytosol]

17. L-lysine transport via ABC system (periplasm) (LYSabcpp), EC 3.6.3.21
   ATP [cytosol] + H2O [cytosol] + L-Lysine [periplasm] → ADP [cytosol] + H+ [cytosol] + Phosphate [cytosol] + L-Lysine [cytosol]

18. calcium transport via ABC system (periplasm) (CA2abcpp), EC 3.6.3, 3.6.3.8
   ATP [cytosol] + H2O [cytosol] + Calcium [periplasm] → ADP [cytosol] + H+ [cytosol] + Phosphate [cytosol] + Calcium [cytosol]

19. Nitrate transport via ABC system (periplasm) (NO3abcpp), EC 3.6.3.26
   ATP [cytosol] + H2O [cytosol] + Nitrate [periplasm] → ADP [cytosol] + H+ [cytosol] + Phosphate [cytosol] + Nitrate [cytosol]

20. spermidine transport via ABC system (periplasm) (SPMDabcpp), EC 3.6.3.31
   ATP [cytosol] + H2O [cytosol] + Spermidine [periplasm] → ADP [cytosol] + H+ [cytosol] + Phosphate [cytosol] + Spermidine [cytosol]

21. H2O transport via diffusion (periplasm) (H2Otpp)
   H2O [periplasm] ⇌ H2O [cytosol]

22. L-glutamine transport via ABC system (periplasm) (GLNabcpp), EC 3.6.3.21
   ATP [cytosol] + H2O [cytosol] + L-Glutamine [periplasm] → ADP [cytosol] + H+ [cytosol] + Phosphate [cytosol] + L-Glutamine [cytosol]

23. Cyanate transport via proton symport (periplasm) (CYNTt2pp)
   H+ [periplasm] + Cyanate [periplasm] → H+ [cytosol] + Cyanate [cytosol]